AGORA 1.03 Bacillus infantis NRRL B-14911: Fatty acid synthesis (part 2 of 2)
Organism: Bacillus infantis NRRL B-14911
174 reactions and 43 genes.

94. 4-methyl-hexanoyl-ACPmalonyl-[acyl-carrier-protein] C-acyltransferase (decarboxylating)
   4-methyl-hexanoyl-ACP + H+ + Malonyl-[acyl-carrier protein] => 6-methyl-3-oxo-octanoyl-ACP + acyl carrier protein + CO2  (cytosol)
   Genes: g.210869.CDS.1114 and (g.210869.CDS.1017 or g.210869.CDS.1671)

95. 6-methyl-3-oxo-octanoyl-ACPNADP+ oxidoreductase
   6-methyl-3-oxo-octanoyl-ACP + H+ + NADPH <=> 6-methyl-3-hydroxy-octanoyl-ACP + NADP+  (cytosol)
   Genes: g.210869.CDS.3432 or g.210869.CDS.1064 or g.210869.CDS.4917 or g.210869.CDS.3393 or g.210869.CDS.4065 or g.210869.CDS.1867 or g.210869.CDS.2152 or g.210869.CDS.2358 or g.210869.CDS.1050 or g.210869.CDS.1852 or g.210869.CDS.4134 or g.210869.CDS.3982 or g.210869.CDS.2236 or g.210869.CDS.4587 or g.210869.CDS.4938

96. 6-methyl-3-hydroxy-octanoyl-ACP hydro-lyase
   6-methyl-3-hydroxy-octanoyl-ACP => 6-methyl-trans-oct-2-enoyl-ACP + H2O  (cytosol)
   Genes: g.210869.CDS.4604

97. 6mtoct2eACP[c][e]:nad[c]P+ oxidoreductase (A-specific)
   6-methyl-trans-oct-2-enoyl-ACP + H+ + NADPH => 6-methyl-octanoyl-ACP + NADP+  (cytosol)
   Genes: g.210869.CDS.1502

98. 6-methyl-octanoyl-ACPmalonyl-[acyl-carrier-protein] C-acyltransferase (decarboxylating)
   6-methyl-octanoyl-ACP + H+ + Malonyl-[acyl-carrier protein] => 8-methyl-3-oxo-decanoyl-ACP + acyl carrier protein + CO2  (cytosol)
   Genes: (g.210869.CDS.1017 or g.210869.CDS.1671) and g.210869.CDS.1114

99. 8-methyl-3-oxo-decanoyl-ACPNADP+ oxidoreductase
   8-methyl-3-oxo-decanoyl-ACP + H+ + NADPH <=> 8-methyl-3-hydroxy-decanoyl-ACP + NADP+  (cytosol)
   Genes: g.210869.CDS.4917 or g.210869.CDS.1064 or g.210869.CDS.3432 or g.210869.CDS.1050 or g.210869.CDS.2358 or g.210869.CDS.2152 or g.210869.CDS.3393 or g.210869.CDS.4065 or g.210869.CDS.1867 or g.210869.CDS.1852 or g.210869.CDS.4587 or g.210869.CDS.4938 or g.210869.CDS.3982 or g.210869.CDS.2236 or g.210869.CDS.4134

100. 8-methyl-3-hydroxy-decanoyl-ACP hydro-lyase
   8-methyl-3-hydroxy-decanoyl-ACP => 8-methyl-trans-dec-2-enoyl-ACP + H2O  (cytosol)
   Genes: g.210869.CDS.4604

101. 8mtdec2eACP[c][e]:nad[c]P+ oxidoreductase (A-specific)
   8-methyl-trans-dec-2-enoyl-ACP + H+ + NADPH => 8-methyl-decanoyl-ACP + NADP+  (cytosol)
   Genes: g.210869.CDS.1502

102. 8-methyl-decanoyl-ACPmalonyl-[acyl-carrier-protein] C-acyltransferase (decarboxylating)
   8-methyl-decanoyl-ACP + H+ + Malonyl-[acyl-carrier protein] => 10-methyl-3-oxo-dodecanoyl-ACP + acyl carrier protein + CO2  (cytosol)
   Genes: (g.210869.CDS.1017 or g.210869.CDS.1671) and g.210869.CDS.1114

103. 10-methyl-3-oxo-dodecanoyl-ACPNADP+ oxidoreductase
   10-methyl-3-oxo-dodecanoyl-ACP + H+ + NADPH <=> 10-methyl-3-hydroxy-dodecanoyl-ACP + NADP+  (cytosol)
   Genes: g.210869.CDS.3393 or g.210869.CDS.1867 or g.210869.CDS.4065 or g.210869.CDS.2152 or g.210869.CDS.2358 or g.210869.CDS.1050 or g.210869.CDS.3432 or g.210869.CDS.4917 or g.210869.CDS.1064 or g.210869.CDS.3982 or g.210869.CDS.4134 or g.210869.CDS.2236 or g.210869.CDS.4938 or g.210869.CDS.4587 or g.210869.CDS.1852

104. 10-methyl-3-hydroxy-dodecanoyl-ACP hydro-lyase
   10-methyl-3-hydroxy-dodecanoyl-ACP => 10-methyl-trans-dodec-2-enoyl-ACP + H2O  (cytosol)
   Genes: g.210869.CDS.4604

105. 10mtddec2eACP[c][e]:nad[c]P+ oxidoreductase (A-specific)
   10-methyl-trans-dodec-2-enoyl-ACP + H+ + NADPH => 10-methyl-dodecanoyl-ACP + NADP+  (cytosol)
   Genes: g.210869.CDS.1502

106. 10-methyl-dodecanoyl-ACPmalonyl-[acyl-carrier-protein] C-acyltransferase (decarboxylating)
   10-methyl-dodecanoyl-ACP + H+ + Malonyl-[acyl-carrier protein] => 12-methyl-3-oxo-tetra-decanoyl-ACP + acyl carrier protein + CO2  (cytosol)
   Genes: (g.210869.CDS.1671 or g.210869.CDS.1017) and g.210869.CDS.1114

107. 12-methyl-3-oxo-tetra-decanoyl-ACPNADP+ oxidoreductase
   12-methyl-3-oxo-tetra-decanoyl-ACP + H+ + NADPH <=> 12-methyl-3-hydroxy-tetra-decanoyl-ACP + NADP+  (cytosol)
   Genes: g.210869.CDS.4938 or g.210869.CDS.4587 or g.210869.CDS.4134 or g.210869.CDS.2236 or g.210869.CDS.3982 or g.210869.CDS.1852 or g.210869.CDS.4065 or g.210869.CDS.3393 or g.210869.CDS.1867 or g.210869.CDS.1050 or g.210869.CDS.2152 or g.210869.CDS.2358 or g.210869.CDS.3432 or g.210869.CDS.1064 or g.210869.CDS.4917

108. 12-methyl-3-hydroxy-tetra-decanoyl-ACP hydro-lyase
   12-methyl-3-hydroxy-tetra-decanoyl-ACP => 12-methyl-trans-tetra-dec-2-enoyl-ACP + H2O  (cytosol)
   Genes: g.210869.CDS.4604

109. 12mtmrs2eACP[c][e]:nad[c]P+ oxidoreductase (A-specific)
   12-methyl-trans-tetra-dec-2-enoyl-ACP + H+ + NADPH => 12-methyl-tetra-decanoyl-ACP + NADP+  (cytosol)
   Genes: g.210869.CDS.1502

110. 12-methyl-tetra-decanoyl-ACPmalonyl-[acyl-carrier-protein] C-acyltransferase (decarboxylating)
   12-methyl-tetra-decanoyl-ACP + H+ + Malonyl-[acyl-carrier protein] => 14-methyl-3-oxo-hexa-decanoyl-ACP + acyl carrier protein + CO2  (cytosol)
   Genes: (g.210869.CDS.1671 or g.210869.CDS.1017) and g.210869.CDS.1114

111. 14-methyl-3-oxo-hexa-decanoyl-ACPNADP+ oxidoreductase
   14-methyl-3-oxo-hexa-decanoyl-ACP + H+ + NADPH <=> 14-methyl-3-hydroxy-hexa-decanoyl-ACP + NADP+  (cytosol)
   Genes: g.210869.CDS.3432 or g.210869.CDS.1064 or g.210869.CDS.4917 or g.210869.CDS.3393 or g.210869.CDS.1867 or g.210869.CDS.4065 or g.210869.CDS.1050 or g.210869.CDS.2358 or g.210869.CDS.2152 or g.210869.CDS.1852 or g.210869.CDS.4938 or g.210869.CDS.4587 or g.210869.CDS.4134 or g.210869.CDS.2236 or g.210869.CDS.3982

112. 14-methyl-3-hydroxy-hexa-decanoyl-ACP hydro-lyase
   14-methyl-3-hydroxy-hexa-decanoyl-ACP => 14-methyl-trans-hexa-dec-2-enoyl-ACP + H2O  (cytosol)
   Genes: g.210869.CDS.4604

113. 14mtpalm2eACP[c][e]:nad[c]P+ oxidoreductase (A-specific)
   14-methyl-trans-hexa-dec-2-enoyl-ACP + H+ + NADPH => 14-methyl-hexa-decanoyl-ACP + NADP+  (cytosol)
   Genes: g.210869.CDS.1502

114. 14-methyl-trans-hexa-dec-2-enoyl-ACPNAD+ oxidoreductase (A-specific)
   14-methyl-trans-hexa-dec-2-enoyl-ACP + H+ + NADH => 14-methyl-hexa-decanoyl-ACP + NAD+  (cytosol)
   Genes: g.210869.CDS.1658

115. 12-methyl-trans-tetra-dec-2-enoyl-ACPNAD+ oxidoreductase (A-specific)
   12-methyl-trans-tetra-dec-2-enoyl-ACP + H+ + NADH => 12-methyl-tetra-decanoyl-ACP + NAD+  (cytosol)
   Genes: g.210869.CDS.1658

116. 10-methyl-trans-dodec-2-enoyl-ACPNAD+ oxidoreductase (A-specific)
   10-methyl-trans-dodec-2-enoyl-ACP + H+ + NADH => 10-methyl-dodecanoyl-ACP + NAD+  (cytosol)
   Genes: g.210869.CDS.1658

117. 8-methyl-trans-dec-2-enoyl-ACPNAD+ oxidoreductase (A-specific)
   8-methyl-trans-dec-2-enoyl-ACP + H+ + NADH => 8-methyl-decanoyl-ACP + NAD+  (cytosol)
   Genes: g.210869.CDS.1658

118. 6-methyl-trans-oct-2-enoyl-ACPNAD+ oxidoreductase (A-specific)
   6-methyl-trans-oct-2-enoyl-ACP + H+ + NADH => 6-methyl-octanoyl-ACP + NAD+  (cytosol)
   Genes: g.210869.CDS.1658

119. 4-methyl-trans-hex-2-enoyl-ACPNAD+ oxidoreductase (A-specific)
   4-methyl-trans-hex-2-enoyl-ACP + H+ + NADH => 4-methyl-hexanoyl-ACP + NAD+  (cytosol)
   Genes: g.210869.CDS.1658

120. 3-hydroxyacyl-CoA dehydratase (3-hydroxyisobutyryl-CoA), EC 4.2.1.17
   2-Methylprop-2-enoyl-CoA + H2O => (S)-3-Hydroxyisobutyryl-CoA  (cytosol)
   Genes: g.210869.CDS.1194 or g.210869.CDS.1001 or g.210869.CDS.2265 or g.210869.CDS.3673 or g.210869.CDS.1301 or g.210869.CDS.1603

121. 3-hydroxyacyl-CoA ((R)-3-hydroxybutanoyl-CoA)
   (R)-3-hydroxybutanoyl-CoA(4-) <=> crotonoyl-CoA(4-) + H2O  (cytosol)
   Genes: g.210869.CDS.1486

122. 3-hydroxyacyl-CoA dehydratase (3-hydroxybutanoyl-CoA), EC 4.2.1.150, 4.2.1.17, 4.2.1.55
   (S)-3-hydroxybutanoyl-CoA(4-) <=> crotonoyl-CoA(4-) + H2O  (cytosol)
   Genes: g.210869.CDS.1194 or g.210869.CDS.1001 or g.210869.CDS.2265 or g.210869.CDS.3673 or g.210869.CDS.1603 or g.210869.CDS.1301

123. 2-Methylprop-2-enoyl-CoA (2-Methylbut-2-enoyl-CoA)
   2-methylcrotonoyl-CoA(4-) + H2O <=> (2S,3S)-3-hydroxy-2-methylbutanoyl-CoA(4-)  (cytosol)
   Genes: (g.210869.CDS.1301 or g.210869.CDS.1603 or g.210869.CDS.2265 or g.210869.CDS.3673 or g.210869.CDS.1001 or g.210869.CDS.1194) or g.210869.CDS.4132

124. 3-hydroxyacyl-CoA dehydrogenase (2-Methylacetoacetyl-CoA), EC 1.1.1.178, 1.1.1.35
   (2S,3S)-3-hydroxy-2-methylbutanoyl-CoA(4-) + NAD+ <=> 2-methylacetoacetyl-CoA(4-) + H+ + NADH  (cytosol)
   Genes: (g.210869.CDS.4132 and (g.210869.CDS.1152 or g.210869.CDS.1922 or g.210869.CDS.949 or g.210869.CDS.4132 or g.210869.CDS.2525)) or (g.210869.CDS.1152 or g.210869.CDS.1922 or g.210869.CDS.949 or g.210869.CDS.4132 or g.210869.CDS.2525)

125. fatty-acid--CoA ligase (tetradecanoate)
   ATP + CoA + tetradecanoate (n-C14:0) <=> AMP + Diphosphate + Tetradecanoyl-CoA (n-C14:0CoA)  (cytosol)
   Genes: g.210869.CDS.2791 or g.210869.CDS.1857 or g.210869.CDS.629 or g.210869.CDS.1262 or g.210869.CDS.286 or g.210869.CDS.1020 or g.210869.CDS.1927 or g.210869.CDS.1721 or g.210869.CDS.2923

126. fatty-acid--CoA ligase (hexadecanoate), EC 6.2.1.3
   ATP + CoA + Hexadecanoate (n-C16:0) <=> AMP + Palmitoyl-CoA (n-C16:0CoA) + Diphosphate  (cytosol)
   Genes: (g.210869.CDS.1721 or g.210869.CDS.2923 or g.210869.CDS.1020 or g.210869.CDS.1927 or g.210869.CDS.629 or g.210869.CDS.1262 or g.210869.CDS.286 or g.210869.CDS.2791 or g.210869.CDS.1857) or g.210869.CDS.2791

127. Fatty-Acid- Coenzyme A Ligase (Hexadecenoate)
   ATP + CoA + Hexadecenoate (n-C16:1) <=> AMP + Hexadecenoyl-CoA (n-C16:1CoA) + Diphosphate  (cytosol)
   Genes: g.210869.CDS.1020 or g.210869.CDS.1927 or g.210869.CDS.1721 or g.210869.CDS.2923 or g.210869.CDS.2791 or g.210869.CDS.1857 or g.210869.CDS.629 or g.210869.CDS.1262 or g.210869.CDS.286

128. fatty-acid--CoA ligase (octadecanoate), EC 6.2.1.3
   ATP + CoA + octadecanoate (n-C18:0) <=> AMP + Diphosphate + Stearoyl-CoA (n-C18:0CoA)  (cytosol)
   Genes: g.210869.CDS.2791 or g.210869.CDS.1857 or g.210869.CDS.286 or g.210869.CDS.629 or g.210869.CDS.1262 or g.210869.CDS.1927 or g.210869.CDS.1020 or g.210869.CDS.2923 or g.210869.CDS.1721

129. fatty-acid--CoA ligase (octadecenoate)
   ATP + CoA + octadecenoate (n-C18:1) <=> AMP + Octadecenoyl-CoA (n-C18:1CoA) + Diphosphate  (cytosol)
   Genes: g.210869.CDS.1020 or g.210869.CDS.1927 or g.210869.CDS.1721 or g.210869.CDS.2923 or g.210869.CDS.2791 or g.210869.CDS.1857 or g.210869.CDS.1262 or g.210869.CDS.629 or g.210869.CDS.286

130. fatty-acid--CoA ligase (ANTEISO15)
   ATP + CoA + Fatty acid (Anteiso-C15:0) <=> fa4coa,Anteiso-C15:0 CoA Anteisopentadecanoyl-CoA + AMP + Diphosphate  (cytosol)
   Genes: g.210869.CDS.1857 or g.210869.CDS.2791 or g.210869.CDS.286 or g.210869.CDS.629 or g.210869.CDS.1262 or g.210869.CDS.1927 or g.210869.CDS.1020 or g.210869.CDS.2923 or g.210869.CDS.1721

131. fatty-acid--CoA ligase (ANTEISO17)
   ATP + CoA + Fatty acid (Anteiso-C17:0) <=> fa12coa,Anteiso-C17:0 CoA Anteisoheptadecanoyl-CoA + AMP + Diphosphate  (cytosol)
   Genes: g.210869.CDS.629 or g.210869.CDS.1262 or g.210869.CDS.286 or g.210869.CDS.1857 or g.210869.CDS.2791 or g.210869.CDS.1721 or g.210869.CDS.2923 or g.210869.CDS.1020 or g.210869.CDS.1927

132. fatty-acid--CoA ligase (ISO14)
   ATP + CoA + Fatty acid (Iso-C14:0) <=> AMP + fa1coa,Iso-C14:0 CoA Isotetradecanoyl-CoA + Diphosphate  (cytosol)
   Genes: g.210869.CDS.1721 or g.210869.CDS.2923 or g.210869.CDS.1020 or g.210869.CDS.1927 or g.210869.CDS.1262 or g.210869.CDS.629 or g.210869.CDS.286 or g.210869.CDS.2791 or g.210869.CDS.1857

133. fatty-acid--CoA ligase (ISO15)
   ATP + CoA + Fatty acid (Iso-C15:0) <=> AMP + fa3coa,Iso-C15:0 CoA Isopentadecanoyl-CoA + Diphosphate  (cytosol)
   Genes: g.210869.CDS.629 or g.210869.CDS.1262 or g.210869.CDS.286 or g.210869.CDS.1857 or g.210869.CDS.2791 or g.210869.CDS.1721 or g.210869.CDS.2923 or g.210869.CDS.1020 or g.210869.CDS.1927

134. fatty-acid--CoA ligase (ISO16)
   ATP + CoA + Fatty acid (iso-C16:0) <=> AMP + fa6coa,Iso-C16:0 CoA Isohexadecanoyl-CoA + Diphosphate  (cytosol)
   Genes: g.210869.CDS.1927 or g.210869.CDS.1020 or g.210869.CDS.2923 or g.210869.CDS.1721 or g.210869.CDS.2791 or g.210869.CDS.1857 or g.210869.CDS.286 or g.210869.CDS.629 or g.210869.CDS.1262

135. fatty-acid--CoA ligase (ISO17)
   ATP + CoA + Fatty acid (Iso-C17:0) <=> AMP + fa11coa, Iso-C17:0 CoA Isoheptadecanoyl-CoA + Diphosphate  (cytosol)
   Genes: g.210869.CDS.2923 or g.210869.CDS.1721 or g.210869.CDS.1927 or g.210869.CDS.1020 or g.210869.CDS.286 or g.210869.CDS.629 or g.210869.CDS.1262 or g.210869.CDS.2791 or g.210869.CDS.1857

136. 3-hydroxyacyl-CoA dehydrogenase (acetoacetyl-CoA), EC 1.1.1.35
   Acetoacetyl-CoA + H+ + NADH <=> (S)-3-hydroxybutanoyl-CoA(4-) + NAD+  (cytosol)
   Genes: (g.210869.CDS.4132 and (g.210869.CDS.1152 or g.210869.CDS.2525 or g.210869.CDS.1922 or g.210869.CDS.949 or g.210869.CDS.4132)) or (g.210869.CDS.1922 or g.210869.CDS.4132 or g.210869.CDS.949 or g.210869.CDS.2525 or g.210869.CDS.1152)

137. 3-hydroxyacyl-CoA dehydrogenase (3-oxohexanoyl-CoA), EC 1.1.1.211, 1.1.1.35
   3-Oxohexanoyl-CoA + H+ + NADH <=> (S)-3-Hydroxyhexanoyl-CoA + NAD+  (cytosol)
   Genes: ((g.210869.CDS.1922 or g.210869.CDS.949 or g.210869.CDS.2525 or g.210869.CDS.4132 or g.210869.CDS.1152) and g.210869.CDS.4132) or (g.210869.CDS.4132 or g.210869.CDS.1922 or g.210869.CDS.949 or g.210869.CDS.2525 or g.210869.CDS.1152)

138. 3-hydroxyacyl-CoA dehydrogenase (3-oxooctanoyl-CoA), EC 1.1.1.211, 1.1.1.35
   3-Oxooctanoyl-CoA + H+ + NADH <=> (S)-3-Hydroxyoctanoyl-CoA + NAD+  (cytosol)
   Genes: ((g.210869.CDS.1152 or g.210869.CDS.949 or g.210869.CDS.1922 or g.210869.CDS.4132 or g.210869.CDS.2525) and g.210869.CDS.4132) or (g.210869.CDS.1922 or g.210869.CDS.2525 or g.210869.CDS.949 or g.210869.CDS.4132 or g.210869.CDS.1152)

139. 3-hydroxyacyl-CoA dehydratase (3-hydroxyoctanoyl-CoA), EC 4.2.1.17, 4.2.1.74
   (S)-3-Hydroxyoctanoyl-CoA <=> H2O + trans-Oct-2-enoyl-CoA  (cytosol)
   Genes: g.210869.CDS.2265 or g.210869.CDS.3673 or g.210869.CDS.1301 or g.210869.CDS.1603 or g.210869.CDS.1194 or g.210869.CDS.1001

140. 3-hydroxyacyl-CoA dehydrogenase (3-oxodecanoyl-CoA), EC 1.1.1.211, 1.1.1.35
   3-Oxodecanoyl-CoA + H+ + NADH <=> (S)-3-Hydroxydecanoyl-CoA + NAD+  (cytosol)
   Genes: ((g.210869.CDS.1152 or g.210869.CDS.949 or g.210869.CDS.1922 or g.210869.CDS.4132 or g.210869.CDS.2525) and g.210869.CDS.4132) or (g.210869.CDS.949 or g.210869.CDS.1922 or g.210869.CDS.2525 or g.210869.CDS.4132 or g.210869.CDS.1152)

141. 3-hydroxyacyl-CoA dehydratase (3-hydroxydecanoyl-CoA), EC 4.2.1.17, 4.2.1.74
   (S)-3-Hydroxydecanoyl-CoA <=> trans-Dec-2-enoyl-CoA + H2O  (cytosol)
   Genes: g.210869.CDS.1194 or g.210869.CDS.1001 or g.210869.CDS.3673 or g.210869.CDS.2265 or g.210869.CDS.1603 or g.210869.CDS.1301

142. 3-hydroxyacyl-CoA dehydrogenase (3-oxododecanoyl-CoA), EC 1.1.1.211, 1.1.1.35
   3-Oxododecanoyl-CoA + H+ + NADH <=> (S)-3-Hydroxydodecanoyl-CoA + NAD+  (cytosol)
   Genes: ((g.210869.CDS.1152 or g.210869.CDS.1922 or g.210869.CDS.2525 or g.210869.CDS.949 or g.210869.CDS.4132) and g.210869.CDS.4132) or (g.210869.CDS.1152 or g.210869.CDS.2525 or g.210869.CDS.1922 or g.210869.CDS.949 or g.210869.CDS.4132)

143. 3-hydroxyacyl-CoA dehydratase (3-hydroxydodecanoyl-CoA), EC 4.2.1.17, 4.2.1.74
   (S)-3-Hydroxydodecanoyl-CoA <=> trans-Dodec-2-enoyl-CoA + H2O  (cytosol)
   Genes: g.210869.CDS.3673 or g.210869.CDS.2265 or g.210869.CDS.1301 or g.210869.CDS.1603 or g.210869.CDS.1194 or g.210869.CDS.1001

144. 3-hydroxyacyl-CoA dehydrogenase (3-oxotetradecanoyl-CoA), EC 1.1.1.211, 1.1.1.35
   3-Oxotetradecanoyl-CoA + H+ + NADH <=> (S)-3-Hydroxytetradecanoyl-CoA + NAD+  (cytosol)
   Genes: ((g.210869.CDS.949 or g.210869.CDS.1922 or g.210869.CDS.2525 or g.210869.CDS.4132 or g.210869.CDS.1152) and g.210869.CDS.4132) or (g.210869.CDS.4132 or g.210869.CDS.1922 or g.210869.CDS.949 or g.210869.CDS.2525 or g.210869.CDS.1152)

145. 3-hydroxyacyl-CoA dehydratase (3-hydroxytetradecanoyl-CoA), EC 4.2.1.17, 4.2.1.74
   (S)-3-Hydroxytetradecanoyl-CoA <=> H2O + trans-Tetradec-2-enoyl-CoA  (cytosol)
   Genes: g.210869.CDS.3673 or g.210869.CDS.2265 or g.210869.CDS.1301 or g.210869.CDS.1603 or g.210869.CDS.1194 or g.210869.CDS.1001

146. 3-hydroxyacyl-CoA dehydrogenase (3-oxohexadecanoyl-CoA), EC 1.1.1.211, 1.1.1.35
   3-oxopalmitoyl-CoA(4-) + H+ + NADH <=> (S)-3-Hydroxyhexadecanoyl-CoA + NAD+  (cytosol)
   Genes: (g.210869.CDS.4132 and (g.210869.CDS.1922 or g.210869.CDS.2525 or g.210869.CDS.949 or g.210869.CDS.4132 or g.210869.CDS.1152)) or (g.210869.CDS.4132 or g.210869.CDS.1922 or g.210869.CDS.949 or g.210869.CDS.2525 or g.210869.CDS.1152)

147. 3-hydroxyacyl-CoA dehydratase (3-hydroxyhexadecanoyl-CoA), EC 4.2.1.17, 4.2.1.74
   (S)-3-Hydroxyhexadecanoyl-CoA <=> H2O + trans-Hexadec-2-enoyl-CoA  (cytosol)
   Genes: g.210869.CDS.1603 or g.210869.CDS.1301 or g.210869.CDS.3673 or g.210869.CDS.2265 or g.210869.CDS.1001 or g.210869.CDS.1194

148. 3-hydroxyadipyl-CoA dehydrogenase (NADH), EC 1.1.1.157, 1.1.1.35
   (3S)-3-Hydroxyadipyl-CoA + NAD+ => H+ + NADH + 3-Oxoadipyl-CoA  (cytosol)
   Genes: (g.210869.CDS.4132 and (g.210869.CDS.1922 or g.210869.CDS.2525 or g.210869.CDS.949 or g.210869.CDS.4132 or g.210869.CDS.1152)) or (g.210869.CDS.1152 or g.210869.CDS.949 or g.210869.CDS.1922 or g.210869.CDS.2525 or g.210869.CDS.4132)

149. beta-ketoacyl-ACP synthase, EC 2.3.1.-, 2.3.1.179, 2.3.1.180
   Acetyl-ACP + H+ + Malonyl-[acyl-carrier protein] => acyl carrier protein + Acetoacetyl-ACP + CO2  (cytosol)
   Genes: g.210869.CDS.1114 and (g.210869.CDS.1017 or g.210869.CDS.1671)

150. 3-oxoacyl-[acyl-carrier-protein] reductase (n-C4:0), EC 1.1.1.100
   Acetoacetyl-ACP + H+ + NADPH <=> (3R)-3-Hydroxyacyl-[acyl-carrier protein] + NADP+  (cytosol)
   Genes: (g.210869.CDS.1852 or g.210869.CDS.4938 or g.210869.CDS.4587 or g.210869.CDS.3982 or g.210869.CDS.4134 or g.210869.CDS.2236 or g.210869.CDS.4917 or g.210869.CDS.1064 or g.210869.CDS.3432 or g.210869.CDS.1050 or g.210869.CDS.2358 or g.210869.CDS.2152 or g.210869.CDS.3393 or g.210869.CDS.1867 or g.210869.CDS.4065) or g.210869.CDS.287

151. 3-hydroxyacyl-[acyl-carrier-protein] dehydratase (n-C4:0), EC 4.2.1.58
   (3R)-3-Hydroxyacyl-[acyl-carrier protein] => But-2-enoyl-[acyl-carrier protein] + H2O  (cytosol)
   Genes: g.210869.CDS.4604

152. enoyl-[acyl-carrier-protein] reductase (NADH) (n-C4:0), EC 2.3.1.-
   But-2-enoyl-[acyl-carrier protein] + H+ + NADH => Butyryl-ACP (n-C4:0ACP) + NAD+  (cytosol)
   Genes: g.210869.CDS.1658

153. 3-oxoacyl-[acyl-carrier-protein] synthase (n-C6:0), EC 2.3.1.86
   Butyryl-ACP (n-C4:0ACP) + H+ + Malonyl-[acyl-carrier protein] => 3-Oxohexanoyl-[acyl-carrier protein] + acyl carrier protein + CO2  (cytosol)
   Genes: (g.210869.CDS.1017 or g.210869.CDS.1671) and g.210869.CDS.1114

154. 3-oxoacyl-[acyl-carrier-protein] reductase (n-C6:0), EC 1.1.1.100, 2.3.1.-, 2.3.1.85
   3-Oxohexanoyl-[acyl-carrier protein] + H+ + NADPH <=> (R)-3-Hydroxyhexanoyl-[acyl-carrier protein] + NADP+  (cytosol)
   Genes: (g.210869.CDS.4917 or g.210869.CDS.1064 or g.210869.CDS.3432 or g.210869.CDS.1050 or g.210869.CDS.2358 or g.210869.CDS.2152 or g.210869.CDS.4065 or g.210869.CDS.3393 or g.210869.CDS.1867 or g.210869.CDS.1852 or g.210869.CDS.4587 or g.210869.CDS.4938 or g.210869.CDS.2236 or g.210869.CDS.4134 or g.210869.CDS.3982) or g.210869.CDS.287

155. 3-hydroxyacyl-[acyl-carrier-protein] dehydratase (n-C6:0), EC 2.3.1.-, 2.3.1.85, 2.3.1.86
   (R)-3-Hydroxyhexanoyl-[acyl-carrier protein] => H2O + trans-Hex-2-enoyl-[acyl-carrier protein]  (cytosol)
   Genes: g.210869.CDS.4604

156. enoyl-[acyl-carrier-protein] reductase (NADH) (n-C6:0), EC 2.3.1.-
   H+ + NADH + trans-Hex-2-enoyl-[acyl-carrier protein] => Hexanoyl-ACP (n-C6:0ACP) + NAD+  (cytosol)
   Genes: g.210869.CDS.1658

157. 3-oxoacyl-[acyl-carrier-protein] synthase (n-C8:0), EC 2.3.1.86
   H+ + Hexanoyl-ACP (n-C6:0ACP) + Malonyl-[acyl-carrier protein] => 3-Oxooctanoyl-[acyl-carrier protein] + acyl carrier protein + CO2  (cytosol)
   Genes: (g.210869.CDS.1017 or g.210869.CDS.1671) and g.210869.CDS.1114

158. 3-oxoacyl-[acyl-carrier-protein] reductase (n-C8:0), EC 1.1.1.100, 2.3.1.-, 2.3.1.85
   3-Oxooctanoyl-[acyl-carrier protein] + H+ + NADPH <=> (R)-3-Hydroxyoctanoyl-[acyl-carrier protein] + NADP+  (cytosol)
   Genes: (g.210869.CDS.3393 or g.210869.CDS.4065 or g.210869.CDS.1867 or g.210869.CDS.1050 or g.210869.CDS.2152 or g.210869.CDS.2358 or g.210869.CDS.3432 or g.210869.CDS.4917 or g.210869.CDS.1064 or g.210869.CDS.4587 or g.210869.CDS.4938 or g.210869.CDS.4134 or g.210869.CDS.3982 or g.210869.CDS.2236 or g.210869.CDS.1852) or g.210869.CDS.287

159. 3-hydroxyacyl-[acyl-carrier-protein] dehydratase (n-C8:0), EC 2.3.1.-, 2.3.1.85, 2.3.1.86
   (R)-3-Hydroxyoctanoyl-[acyl-carrier protein] => H2O + trans-Oct-2-enoyl-[acyl-carrier protein]  (cytosol)
   Genes: g.210869.CDS.4604

160. enoyl-[acyl-carrier-protein] reductase (NADH) (n-C8:0), EC 2.3.1.-
   H+ + NADH + trans-Oct-2-enoyl-[acyl-carrier protein] => NAD+ + Octanoyl-ACP (n-C8:0ACP)  (cytosol)
   Genes: g.210869.CDS.1658

161. 3-oxoacyl-[acyl-carrier-protein] synthase (n-C10:0), EC 2.3.1.86
   H+ + Malonyl-[acyl-carrier protein] + Octanoyl-ACP (n-C8:0ACP) => 3-Oxodecanoyl-[acyl-carrier protein] + acyl carrier protein + CO2  (cytosol)
   Genes: g.210869.CDS.1114 and (g.210869.CDS.1671 or g.210869.CDS.1017)

162. 3-oxoacyl-[acyl-carrier-protein] reductase (n-C10:0), EC 1.1.1.100, 2.3.1.-, 2.3.1.85
   3-Oxodecanoyl-[acyl-carrier protein] + H+ + NADPH <=> (R)-3-Hydroxydecanoyl-[acyl-carrier protein] + NADP+  (cytosol)
   Genes: (g.210869.CDS.1852 or g.210869.CDS.3982 or g.210869.CDS.4134 or g.210869.CDS.2236 or g.210869.CDS.4587 or g.210869.CDS.4938 or g.210869.CDS.3432 or g.210869.CDS.1064 or g.210869.CDS.4917 or g.210869.CDS.4065 or g.210869.CDS.3393 or g.210869.CDS.1867 or g.210869.CDS.2152 or g.210869.CDS.2358 or g.210869.CDS.1050) or g.210869.CDS.287

163. 3-hydroxyacyl-[acyl-carrier-protein] dehydratase (n-C10:0), EC 2.3.1.-, 2.3.1.85, 2.3.1.86
   (R)-3-Hydroxydecanoyl-[acyl-carrier protein] => H2O + trans-Dec-2-enoyl-[acyl-carrier protein]  (cytosol)
   Genes: g.210869.CDS.4604

164. enoyl-[acyl-carrier-protein] reductase (NADH) (n-C10:0), EC 2.3.1.-
   H+ + NADH + trans-Dec-2-enoyl-[acyl-carrier protein] => Decanoyl-ACP (n-C10:0ACP) + NAD+  (cytosol)
   Genes: g.210869.CDS.1658

165. 3-oxoacyl-[acyl-carrier-protein] synthase (n-C12:0), EC 2.3.1.86
   Decanoyl-ACP (n-C10:0ACP) + H+ + Malonyl-[acyl-carrier protein] => 3-Oxododecanoyl-[acyl-carrier protein] + acyl carrier protein + CO2  (cytosol)
   Genes: (g.210869.CDS.1671 or g.210869.CDS.1017) and g.210869.CDS.1114

166. 3-oxoacyl-[acyl-carrier-protein] reductase (n-C12:0), EC 1.1.1.100, 2.3.1.-, 2.3.1.85
   3-Oxododecanoyl-[acyl-carrier protein] + H+ + NADPH <=> (R)-3-Hydroxydodecanoyl-[acyl-carrier protein] + NADP+  (cytosol)
   Genes: (g.210869.CDS.2358 or g.210869.CDS.2152 or g.210869.CDS.1050 or g.210869.CDS.3393 or g.210869.CDS.1867 or g.210869.CDS.4065 or g.210869.CDS.1064 or g.210869.CDS.4917 or g.210869.CDS.3432 or g.210869.CDS.2236 or g.210869.CDS.3982 or g.210869.CDS.4134 or g.210869.CDS.4587 or g.210869.CDS.4938 or g.210869.CDS.1852) or g.210869.CDS.287

167. 3-hydroxyacyl-[acyl-carrier-protein] dehydratase (n-C12:0), EC 2.3.1.-, 2.3.1.85, 2.3.1.86
   (R)-3-Hydroxydodecanoyl-[acyl-carrier protein] => H2O + trans-Dodec-2-enoyl-[acyl-carrier protein]  (cytosol)
   Genes: g.210869.CDS.4604

168. enoyl-[acyl-carrier-protein] reductase (NADH) (n-C12:0), EC 2.3.1.-
   H+ + NADH + trans-Dodec-2-enoyl-[acyl-carrier protein] => Dodecanoyl-ACP (n-C12:0ACP) + NAD+  (cytosol)
   Genes: g.210869.CDS.1658

169. enoyl-[acyl-carrier-protein] reductase (NADPH) (n-C12:0), EC 2.3.1.86
   H+ + NADPH + trans-Dodec-2-enoyl-[acyl-carrier protein] => Dodecanoyl-ACP (n-C12:0ACP) + NADP+  (cytosol)
   Genes: g.210869.CDS.1502

170. enoyl-[acyl-carrier-protein] reductase (NADPH) (n-C10:0), EC 2.3.1.86
   H+ + NADPH + trans-Dec-2-enoyl-[acyl-carrier protein] => Decanoyl-ACP (n-C10:0ACP) + NADP+  (cytosol)
   Genes: g.210869.CDS.1502

171. enoyl-[acyl-carrier-protein] reductase (NADPH) (n-C8:0), EC 2.3.1.86
   H+ + NADPH + trans-Oct-2-enoyl-[acyl-carrier protein] => NADP+ + Octanoyl-ACP (n-C8:0ACP)  (cytosol)
   Genes: g.210869.CDS.1502

172. enoyl-[acyl-carrier-protein] reductase (NADPH) (n-C6:0), EC 2.3.1.86
   H+ + NADPH + trans-Hex-2-enoyl-[acyl-carrier protein] => Hexanoyl-ACP (n-C6:0ACP) + NADP+  (cytosol)
   Genes: g.210869.CDS.1502

173. enoyl-[acyl-carrier-protein] reductase (NADPH) (n-C4:0), EC 2.3.1.86
   But-2-enoyl-[acyl-carrier protein] + H+ + NADPH => Butyryl-ACP (n-C4:0ACP) + NADP+  (cytosol)
   Genes: g.210869.CDS.1502

174. Fatty Acid Synthase Polyunsaturated Fatty Acid Biosynthesis
   3-Oxostearoyl-ACP + H+ + NADPH => 3-Hydroxystearoyl-ACP + NADP+  (cytosol)
   Genes: g.210869.CDS.287